SRR9274897.asm1 (Gibbons-Lab/2021_microbiome_course_data): Lysine metabolism
Organism: an organism or community that the file does not name
5 reactions and 1 gene.
The model file names no subsystems; reactions are grouped by the subsystem or pathway that their identifiers have in BiGG, VMH, KEGG or MetaCyc, so a group may be only a fragment of its pathway.

reaction | equation | compartment | EC | gene rule | PMID
DAPAT: Cadaverine aminotranferase | 1,5-Diaminopentane + 2-Oxoglutarate => L-Glutamate + H2O + H+ + Piperideine | cytosol | - | - | -
APTNAT: 5-aminopentanoate:2-oxoglutarate aminotransferase | 5-Aminopentanoate + 2-Oxoglutarate <=> L-Glutamate + 5-Oxopentanoate | cytosol | 2.6.1.48 | k141_53_31 | -
OXPTNDH: Glutarate-semialdehyde:NAD+ oxidoreductase | H2O + NAD+ + 5-Oxopentanoate <=> Glutarate + 2 H+ + NADH | cytosol | 1.2.1.20 | - | -
GLUTARH: Glutarate hydroxylase | 2-Oxoglutarate + Glutarate + O2 => (S)-2-Hydroxyglutarate + CO2 + Succinate | cytosol | - | - | -
PPRDNDH: Piperideine dehydrogenase | 2 H2O + NAD+ + Piperideine => 5-Aminopentanoate + H+ + NADH | cytosol | 1.5.1 | - | -